One subsystem of Path2Models BMID000000141567, a genome-scale metabolic model of Burkholderia xenovorans (strain LB400): 57 reactions and 72 genes.
The model assigns no subsystems; reactions are grouped by the KEGG pathway of their KEGG reaction, so a group may be only a fragment of its pathway. Arrows are two-way because the pipeline did not curate directions.

1. protoheme IX farnesyltransferase, EC 2.5.1.-
   H2O + heme b + Farnesyl diphosphate <-> diphosphate(3-) + ferroheme o  (intracellular)
   Genes: Bxe_A4162 or MetaCyc_GJII_305_MONOMER

2. R07412
   ferroheme o <-> heme a  (intracellular)
   Genes: Bxe_A4163

3. L-glutamate:tRNA(Glu) ligase (AMP-forming), EC 6.1.1.17, 6.1.1.24
   ATP + L-glutamate + tRNA(Glu) <-> diphosphate(3-) + AMP + L-glutamyl-tRNA(Glu)  (intracellular)
   Genes: Bxe_A1642 or MetaCyc_GJII_2890_MONOMER

4. L-glutamate-semialdehyde: NADP+ oxidoreductase(L-glutamyl-tRNA(Glu)-forming), EC 1.2.1.70
   H(+) + NADPH + L-glutamyl-tRNA(Glu) <-> (S)-4-amino-5-oxopentanoic acid zwitterion + NADP(+) + tRNA(Glu)  (intracellular)
   Genes: Bxe_A0437 or MetaCyc_GJII_4119_MONOMER

5. (S)-4-Amino-5-oxopentanoate 4,5-aminomutase, EC 5.4.3.8
   5-aminolevulinate <-> (S)-4-amino-5-oxopentanoic acid zwitterion  (intracellular)
   Genes: Bxe_A0896 or MetaCyc_GJII_3652_MONOMER

6. R05812, EC 1.3.1.54
   H(+) + cobalt-precorrin-6A + NADPH <-> NADP(+) + cobalt-dihydro-precorrin 6  (intracellular)
   Genes: Bxe_B1248

7. precorrin-6Y:NADP+ oxidoreductase, EC 1.3.1.54
   H(+) + H(+) + precorrin-6A + NADPH <-> NADP(+) + precorrin-6B  (intracellular)
   Genes: Bxe_B1248

8. magnesium-protoporphyrin-IX 13-monomethyl ester,NADPH:oxygen oxidoreductase (hydroxylating), EC 1.14.13.81
   H2O + NADP(+) + 131-hydroxy-magnesium-protoporphyrin IX 13-monomethyl ester <-> H(+) + dioxygen + NADPH + magnesium-protoporphyrin IX 13-monomethyl ester  (intracellular)

9. S-adenosyl-L-methionine:magnesium-protoporphyrin-IX O-methyltransferase, EC 2.1.1.11
   S-adenosyl-L-homocysteine + magnesium-protoporphyrin IX 13-monomethyl ester <-> S-adenosyl-L-methionine + Mg-protoporphyrin  (intracellular)

10. coproporphyrinogen-III:S-adenosyl-L-methionine oxidoreductase(decarboxylating), EC 1.3.99.22
   2 CO(2) + 2 5'-deoxyadenosine + protoporphyrinogen(2-) + 2 L-methionine zwitterion <-> 2 S-adenosyl-L-methionine + coproporphyrinogen III(4-)  (intracellular)
   Genes: Bxe_A0855 or Bxe_A0901 or Bxe_A3261 or MetaCyc_GJII_3693_MONOMER

11. S-adenosyl-L-methionine:uroporphyrin-III C-methyltransferase, EC 2.1.1.107
   H(+) + 2 S-adenosyl-L-homocysteine + dihydrosirohydrochlorin <-> 2 S-adenosyl-L-methionine + uroporphyrinogen III(8-)  (intracellular)
   Genes: Bxe_A2215 or Bxe_A3410 or Bxe_A3659 or Bxe_B1649

12. S-adenosyl-L-methionine:cobalt-factor-II C20-methyltransferase, EC 2.1.1.151
   H(+) + S-adenosyl-L-homocysteine + cobalt-factor III <-> S-adenosyl-L-methionine + cobalt-sirohydrochlorin  (intracellular)
   Genes: Bxe_B1243

13. R05809, EC 2.1.1.131
   S-adenosyl-L-homocysteine + cobalt-precorrin 4 <-> S-adenosyl-L-methionine + cobalt-precorrin 3  (intracellular)
   Genes: Bxe_B1242

14. cobalt-precorrin-4 methyltransferase, EC 2.1.1.133
   H(+) + S-adenosyl-L-homocysteine + cobalt-precorrin 5 <-> S-adenosyl-L-methionine + cobalt-precorrin 4  (intracellular)
   Genes: Bxe_B1249

15. S-adenosyl-L-methionine:precorrin-4 C20-methyltransferase, EC 2.1.1.130
   H(+) + precorrin-3A(7-) + S-adenosyl-L-homocysteine <-> S-adenosyl-L-methionine + dihydrosirohydrochlorin  (intracellular)
   Genes: Bxe_B1243

16. S-adenosyl-L-methionine:precorrin-3B C17-methyltransferase, EC 2.1.1.131
   2 H(+) + precorrin-4(8-) + S-adenosyl-L-homocysteine <-> precorrin-3B(7-) + S-adenosyl-L-methionine  (intracellular)
   Genes: Bxe_B1242

17. S-adenosyl-L-methionine:precorrin-4 C11 methyltransferase, EC 2.1.1.133
   H(+) + precorrin-5(8-) + S-adenosyl-L-homocysteine <-> precorrin-4(8-) + S-adenosyl-L-methionine  (intracellular)
   Genes: Bxe_B1249 or MetaCyc_GJII_6402_MONOMER

18. S-Adenosyl-L-methionine:1-precorrin-6Y C5,15-methyltransferase (C-12-decarboxylating), EC 2.1.1.132
   2 H(+) + CO(2) + precorrin-8X(7-) + 2 S-adenosyl-L-homocysteine <-> 2 S-adenosyl-L-methionine + precorrin-6B  (intracellular)
   Genes: Bxe_B1246 or MetaCyc_GJII_6405_MONOMER

19. S-adenosyl-L-methionine:cobalt-precorrin-5B (C1)-methyltransferase, EC 2.1.1.195
   2 H(+) + S-adenosyl-L-homocysteine + cobalt-precorrin-6A <-> S-adenosyl-L-methionine + Cobalt-precorrin 5B  (intracellular)
   Genes: Bxe_B1247

20. cobalt-precorrin 5A acylhydrolase, EC 3.7.1.12
   H(+) + acetaldehyde + Cobalt-precorrin 5B <-> 2 H(+) + H2O + cobalt-precorrin 5  (intracellular)
   Genes: Bxe_B1242

21. precorrin-3A,NADH:oxygen oxidoreductase (20-hydroxylating), EC 1.14.13.83
   H(+) + NADH(2-) + precorrin-3A(7-) + dioxygen <-> precorrin-3B(7-) + H2O + NAD(+)  (intracellular)
   Genes: Bxe_B1245

22. sirohydrochlorin cobalt-lyase, EC 4.99.1.3
   H(+) + cobalt-sirohydrochlorin <-> Co(2+) + sirohydrochlorin  (intracellular)
   Genes: Bxe_A3641

23. hydrogenobyrinic-acid-a,c-diamide:cobalt cobalt-ligase (ADP-forming), EC 6.6.1.2
   H2O + ATP + Co(2+) + hydrogenobyrinate a,c-diamide <-> 3 H(+) + ADP + phosphate + cob(II)yrinic acid a,c diamide(4-)  (intracellular)
   Genes: Bxe_B0687 or Bxe_B0688 or Bxe_B1301 or Bxe_B1646 or MetaCyc_GJII_6000_MONOMER or MetaCyc_GJII_6964_MONOMER

24. cobyrinate:L-glutamine amido-ligase (ADP-forming), EC 6.3.5.11
   2 H(+) + 2 ADP + 2 L-glutamate + 2 phosphate + cob(II)yrinic acid a,c diamide(4-) <-> cob(II)yrinate(6-) + 2 H2O + 2 ATP + 2 L-glutamine zwitterion  (intracellular)
   Genes: Bxe_B1656

25. R05814, EC 5.4.1.2
   cob(II)yrinate(6-) <-> cobalt-precorrin-8X  (intracellular)
   Genes: Bxe_B1244

26. R05224, EC 6.3.5.9
   2 H2O + 2 ATP + 2 L-glutamine zwitterion + hydrogenobyrinate <-> 2 H(+) + 2 ADP + 2 L-glutamate + 2 phosphate + hydrogenobyrinate a,c-diamide  (intracellular)
   Genes: Bxe_B1656 or MetaCyc_GJII_5990_MONOMER

27. R05225, EC 6.3.5.10
   4 H(+) + 4 ADP + adenosylcobyrate + 4 L-glutamate + 4 phosphate <-> adenosylcob(III)yrinate a,c-diamide + 4 H2O + 4 ATP + 4 L-glutamine zwitterion  (intracellular)
   Genes: Bxe_A3492 or MetaCyc_GJII_979_MONOMER

28. ATP:cob(I)yrinic acid-a,c-diamide Cobeta-adenosyltransferase, EC 2.5.1.17
   H(+) + ATP + Cob(I)yrinate a,c diamide <-> adenosylcob(III)yrinate a,c-diamide + triphosphate(4-)  (intracellular)
   Genes: Bxe_A3976 or Bxe_B1655

29. ATP:cobinamide Cobeta-adenosyltransferase, EC 2.5.1.17
   H(+) + cob(I)inamide + ATP <-> triphosphate(4-) + adenosylcobinamide  (intracellular)
   Genes: Bxe_A3976 or Bxe_B1655 or MetaCyc_GJII_492_MONOMER or MetaCyc_GJII_5991_MONOMER

30. R05221, EC 2.7.1.156
   H(+) + ADP + adenosylcobinamide phosphate(1-) <-> ATP + adenosylcobinamide  (intracellular)
   Genes: Bxe_A3493 or MetaCyc_GJII_978_MONOMER

31. R06558, EC 2.7.1.156
   H(+) + GTP + adenosylcobinamide <-> H(+) + GDP(2-) + adenosylcobinamide phosphate(1-)  (intracellular)
   Genes: Bxe_A3493

32. R05222, EC 2.7.7.62
   H(+) + GTP + adenosylcobinamide phosphate(1-) <-> diphosphate(3-) + adenosylcobinamide-GDP  (intracellular)
   Genes: Bxe_A3493 or MetaCyc_GJII_978_MONOMER

33. R05223, EC 2.7.8.26
   H(+) + GMP(3-) + adenosylcobalamin <-> adenosylcobinamide-GDP + alpha-ribazole  (intracellular)
   Genes: Bxe_A3498 or MetaCyc_GJII_973_MONOMER

34. R04594, EC 3.1.3.73
   alpha-ribazole + phosphate <-> alpha-ribazole 5'-phosphate(2-) + H2O  (intracellular)
   Genes: Bxe_A3497

35. Nicotinate-nucleotide:dimethylbenzimidazole phospho-D-ribosyltransferase, EC 2.4.2.21
   H(+) + alpha-ribazole 5'-phosphate(2-) + nicotinate <-> 5,6-dimethylbenzimidazole + nicotinate beta-D-ribonucleotide  (intracellular)
   Genes: Bxe_A3499 or MetaCyc_GJII_972_MONOMER

36. adenosylcobyric acid:(R)-1-aminopropan-2-yl phosphate ligase, EC 6.3.1.10
   H(+) + ADP + adenosylcobinamide phosphate(1-) + phosphate <-> (R)-1-ammoniopropan-2-yl phosphate(1-) + ATP + adenosylcobyrate  (intracellular)
   Genes: Bxe_A1011 or Bxe_A3494 or Bxe_A3495 or MetaCyc_GJII_977_MONOMER or MetaCyc_GJII_3534_MONOMER

37. adenosylcobyric acid:(R)-1-aminopropan-2-ol ligase (ADP-forming), EC 6.3.1.10
   H(+) + adenosylcobinamide + ADP + phosphate <-> (2R)-2-hydroxypropylammonium + ATP + adenosylcobyrate  (intracellular)
   Genes: Bxe_A1011 or Bxe_A3494 or Bxe_A3495

38. adenosylcobinamide amidohydrolase, EC 3.5.1.90
   H2O + adenosylcobinamide <-> (2R)-2-hydroxypropylammonium + adenosylcobyrate  (intracellular)
   Genes: Bxe_A1011 or Bxe_A3494 or Bxe_A3495

39. L-threonine-O-3-phosphate carboxy-lyase, EC 4.1.1.81
   H(+) + O-phosphonato-L-threonine(2-) <-> CO(2) + (R)-1-ammoniopropan-2-yl phosphate(1-)  (intracellular)
   Genes: MetaCyc_GJII_976_MONOMER

40. Coproporphyrinogen:oxygen oxidoreductase(decarboxylating), EC 1.3.3.3
   2 H(+) + dioxygen + coproporphyrinogen III(4-) <-> 2 CO(2) + 2 H2O + protoporphyrinogen(2-)  (intracellular)
   Genes: Bxe_A3261 or Bxe_A0855 or Bxe_A0901 or MetaCyc_GJII_1213_MONOMER or MetaCyc_GJII_3646_MONOMER or MetaCyc_GJII_3693_MONOMER

41. Uroporphyrinogen-III carboxy-lyase, EC 4.1.1.37
   4 H(+) + uroporphyrinogen III(8-) <-> 4 CO(2) + coproporphyrinogen III(4-)  (intracellular)
   Genes: Bxe_A0044 or MetaCyc_GJII_4522_MONOMER

42. Uroporphyrinogen I carboxy-lyase, EC 4.1.1.37
   4 H(+) + uroporphyrinogen I <-> 4 CO(2) + coproporphyrinogen I  (intracellular)
   Genes: Bxe_A0044 or MetaCyc_GJII_4522_MONOMER

43. protoporphyrinogen-IX:oxygen oxidoreductase, EC 1.3.3.4
   3 hydrogen peroxide + Protoporphyrin <-> protoporphyrinogen(2-) + 3 dioxygen  (intracellular)
   Genes: Bxe_B1116 or Bxe_C1113 or MetaCyc_GJII_8765_MONOMER

44. magnesium-protoporphyrin-IX 13-monomethyl ester,NADPH:oxygen oxidoreductase (hydroxylating), EC 1.14.13.81
   2 H2O + NADP(+) + 131-oxo-magnesium-protoporphyrin IX 13-monomethyl ester <-> H(+) + dioxygen + NADPH + 131-hydroxy-magnesium-protoporphyrin IX 13-monomethyl ester  (intracellular)

45. magnesium-protoporphyrin-IX 13-monomethyl ester,NADPH:oxygen oxidoreductase (hydroxylating), EC 1.14.13.81
   2 H2O + NADP(+) + divinyl protochlorophyllide a <-> H(+) + dioxygen + NADPH + 131-oxo-magnesium-protoporphyrin IX 13-monomethyl ester  (intracellular)

46. Bilirubin:oxygen oxidoreductase, EC 1.3.3.5
   2 H2O + 2 biliverdin(2-) <-> dioxygen + 2 bilirubin(2-)  (intracellular)
   Genes: MetaCyc_GJII_4957_MONOMER

47. protoporphyrinogen IX:menaquinone oxidoreductase, EC 1.3.5.3
   Protoporphyrin + 3 Menaquinol <-> protoporphyrinogen(2-) + 3 Menaquinone  (intracellular)
   Genes: Bxe_B1116 or Bxe_C1113

48. ATP:cob(I)alamin Co-beta-adenosyltransferase, EC 2.5.1.17
   H(+) + ATP + cob(I)alamin <-> triphosphate(4-) + adenosylcobalamin  (intracellular)
   Genes: MetaCyc_GJII_492_MONOMER or MetaCyc_GJII_5991_MONOMER

49. Hydroxymethylbilane hydro-lyase(cyclizing), EC 4.2.1.75
   H2O + uroporphyrinogen III(8-) <-> preuroporphyrinogen(8-)  (intracellular)
   Genes: Bxe_A3410

50. porphobilinogen:(4-[2-carboxyethyl]-3-[carboxymethyl]pyrrol-2-yl)methyltransferase (hydrolysing), EC 2.5.1.61, 4.2.1.24, 4.3.1.8
   H2O + 4 porphobilinogen(1-) <-> 4 NH4(+) + preuroporphyrinogen(8-)  (intracellular)
   Genes: Bxe_A3411

51. Magnesium-protoporphyrin IX chelatase, EC 6.6.1.1
   H2O + ATP + Mg(2+) + Protoporphyrin <-> 3 H(+) + ADP + phosphate + Mg-protoporphyrin  (intracellular)
   Genes: Bxe_B1645 or MetaCyc_GJII_275_MONOMER or MetaCyc_GJII_6001_MONOMER

52. Chlorophyllide-a:NADP+ 7,8-oxidoreductase, EC 1.3.1.33
   H(+) + NADPH + monovinyl protochlorophyllide a <-> NADP(+) + chlorophyllide a  (intracellular)

53. ATP-dependent ferredoxin:protochlorophyllide-a 7,8-oxidoreductase, EC 1.3.7.7
   reduced ferredoxin + 2 ATP + chlorophyllide a <-> oxidized ferredoxin + 2 ADP + 2 phosphate + monovinyl protochlorophyllide a  (intracellular)

54. chlorophyllide-a:NADP+ oxidoreductase, EC 1.3.1.33, 1.3.1.75
   H(+) + NADPH + divinyl protochlorophyllide a <-> NADP(+) + monovinyl protochlorophyllide a  (intracellular)

55. protoheme ferro-lyase (protoporphyrin-forming), EC 4.99.1.1
   2 H(+) + heme b <-> Fe(2+) + Protoporphyrin  (intracellular)
   Genes: Bxe_A3965 or MetaCyc_GJII_503_MONOMER

56. 5-aminolevulinate hydro-lyase (adding 5-aminolevulinate and cyclizing; porphobilinogen-forming), EC 4.2.1.24
   H(+) + 2 H2O + porphobilinogen(1-) <-> 2 5-aminolevulinate  (intracellular)
   Genes: Bxe_A0344 or MetaCyc_GJII_4213_MONOMER

57. Precorrin 8X 11,12-methylmutase, EC 5.4.1.2
   H(+) + precorrin-8X(7-) <-> hydrogenobyrinate  (intracellular)
   Genes: Bxe_B1244 or MetaCyc_GJII_6407_MONOMER

Genes: Bxe_A0855, Bxe_A0901, Bxe_A3261, MetaCyc_GJII_3693_MONOMER, MetaCyc_GJII_1213_MONOMER, MetaCyc_GJII_3646_MONOMER, Bxe_A4162, MetaCyc_GJII_305_MONOMER, Bxe_A3965, MetaCyc_GJII_503_MONOMER, Bxe_B1645, MetaCyc_GJII_275_MONOMER, MetaCyc_GJII_6001_MONOMER, Bxe_B1116, Bxe_C1113, MetaCyc_GJII_8765_MONOMER, Bxe_A0044, MetaCyc_GJII_4522_MONOMER, Bxe_A3410, Bxe_A2215, Bxe_A3659, Bxe_B1649, Bxe_A3411, Bxe_A0344, MetaCyc_GJII_4213_MONOMER, Bxe_A0896, MetaCyc_GJII_3652_MONOMER, Bxe_A0437, MetaCyc_GJII_4119_MONOMER, Bxe_A1642, MetaCyc_GJII_2890_MONOMER, Bxe_A3641, Bxe_B1243, Bxe_B1242, Bxe_B1249, Bxe_B1248, Bxe_B1245, MetaCyc_GJII_6402_MONOMER, Bxe_B1244, MetaCyc_GJII_6407_MONOMER, Bxe_B1656, MetaCyc_GJII_5990_MONOMER, Bxe_B0687, Bxe_B0688, Bxe_B1301, Bxe_B1646, MetaCyc_GJII_6000_MONOMER, MetaCyc_GJII_6964_MONOMER, Bxe_A3976, Bxe_B1655, Bxe_A3492, MetaCyc_GJII_979_MONOMER, MetaCyc_GJII_492_MONOMER, MetaCyc_GJII_5991_MONOMER, Bxe_A3493, MetaCyc_GJII_978_MONOMER, Bxe_A3498, MetaCyc_GJII_973_MONOMER, Bxe_A3497, Bxe_A3499, MetaCyc_GJII_972_MONOMER, Bxe_A4163, Bxe_A1011, Bxe_A3494, Bxe_A3495, MetaCyc_GJII_977_MONOMER, MetaCyc_GJII_3534_MONOMER, Bxe_B1246, MetaCyc_GJII_6405_MONOMER, Bxe_B1247, MetaCyc_GJII_976_MONOMER, MetaCyc_GJII_4957_MONOMER

Subsystem: Porphyrin and chlorophyll metabolism